Alcanivorax-pacificus (paromita98/RECONSTRUCTION-OF-GENOME-SCALE-METABOLIC-MODEL): glycine betaine biosynthesis I (Gram-negative bacteria)
Organism: Isoalcanivorax pacificus
4 reactions and 8 genes.

1. Choline:(PQQ) 1-oxidoreductase (rxn11935_c0), EC 1.1.99.1
   Choline + Pyrroloquinoline-quinone => Betaine aldehyde + PQQH2  (cytosol)
   Genes: NZ_CP004387_1_2574997_2573390 or NZ_CP004387_1_913642_912062

2. p-cumic alcohol:NAD+ oxidoreductase (rxn01867_c0), EC 1.2.1.8
   H2O + Betaine aldehyde + NAD => 2 H+ + NADH + BET  (cytosol)
   Genes: NZ_CP004387_1_1313407_1312079 or NZ_CP004387_1_1556280_1557737 or NZ_CP004387_1_1605592_1607118 or NZ_CP004387_1_2574997_2573390 or NZ_CP004387_1_2756643_2758037 or NZ_CP004387_1_2840648_2839215 or NZ_CP004387_1_773321_771885 or NZ_CP004387_1_913642_912062

3. p-Cumic alcohol:NADP+ oxidoreductase (rxn01868_c0), EC 1.2.1.8
   H2O + Betaine aldehyde + NADP <=> 2 H+ + NADPH + BET  (cytosol)
   Genes: NZ_CP004387_1_1313407_1312079 or NZ_CP004387_1_1556280_1557737 or NZ_CP004387_1_1605592_1607118 or NZ_CP004387_1_2574997_2573390 or NZ_CP004387_1_2756643_2758037 or NZ_CP004387_1_2840648_2839215 or NZ_CP004387_1_773321_771885 or NZ_CP004387_1_913642_912062

4. Choline 1-oxidoreductase (rxn11931_c0), EC 1.1.99.1
   H2O + Betaine aldehyde + Pyrroloquinoline-quinone => H+ + PQQH2 + BET  (cytosol)
   Genes: NZ_CP004387_1_2574997_2573390 or NZ_CP004387_1_913642_912062